. (ModelSEED/MicrobiomeNotebooks): Pyrimidine metabolism
Organism: Dorea formicigenerans ATCC 27755
50 reactions and 36 genes.
The model file names no subsystems; reactions are grouped by the subsystem or pathway that their identifiers have in BiGG, VMH, KEGG or MetaCyc, so a group may be only a fragment of its pathway.

- ATP + CMP + H+ <-> ADP + CDP in the cytosol. ATP:CMP phosphotransferase (EC 2.7.4.14, 2.7.4.25), encoded by PEIHBN_03395 or PEIHBN_07210 or PEIHBN_07570 or PEIHBN_09975 or PEIHBN_10745.
- ATP + CDP -> ADP + CTP in the cytosol. ATP:CDP phosphotransferase (EC 2.7.4.6), no gene assigned.
- CTP + trdrd -> H2O + dCTP + trdox in the cytosol. 2'-Deoxyuridine 5'-triphosphate:oxydized-thioredoxin 2'-oxidoreductase (EC 1.17.4.2), encoded by PEIHBN_11100.
- dCTP + Cytidine <-> CMP + H+ + dCDP in the cytosol. dCTP:cytidine 5'-phosphotransferase (EC 2.7.1.48), encoded by PEIHBN_08950.
- ATP + H+ + dCMP <-> ADP + dCDP in the cytosol. ATP:dCMP phosphotransferase (EC 2.7.4.14, 2.7.4.25), encoded by PEIHBN_03395 or PEIHBN_07210 or PEIHBN_07570 or PEIHBN_09975 or PEIHBN_10745.
- Uridine + dCTP <-> H+ + UMP + dCDP in the cytosol. dCTP:uridine 5'-phosphotransferase (EC 2.7.1.48), encoded by PEIHBN_08950.
- dATP + Uridine <-> H+ + UMP + dADP in the cytosol. dATP:uridine 5'-phosphotransferase (EC 2.7.1.48), encoded by PEIHBN_08950.
- H2O + UMP -> Phosphate + Uridine in the cytosol. Uridine 5'-monophosphate phosphohydrolase (EC 3.1.3.5), encoded by PEIHBN_01235.
- Uridine + TTP -> H+ + UMP + dTDP in the cytosol. dTTP:uridine 5'-phosphotransferase (EC 2.7.1.48), encoded by PEIHBN_08950.
- dGTP + Uridine <-> H+ + UMP + dGDP in the cytosol. dGTP:uridine 5'-phosphotransferase (EC 2.7.1.48), encoded by PEIHBN_08950.
- ATP + H+ + UMP <-> ADP + UDP in the cytosol. ATP:UMP phosphotransferase (EC 2.7.4.14, 2.7.4.22, 2.7.4.4), encoded by PEIHBN_09250.
- Uridine + dUTP <-> H+ + UMP + dUDP in the cytosol. dUTP:uridine 5'-phosphotransferase (EC 2.7.1.48), encoded by PEIHBN_08950.
- dUTP + Cytidine <-> CMP + H+ + dUDP in the cytosol. dUTP:cytidine 5'-phosphotransferase (EC 2.7.1.48), encoded by PEIHBN_08950.
- dGTP + Cytidine <-> CMP + H+ + dGDP in the cytosol. dGTP:cytidine 5'-phosphotransferase (EC 2.7.1.48), encoded by PEIHBN_08950.
- ATP + dTDP -> ADP + TTP in the cytosol. ATP:dTDP phosphotransferase (EC 2.7.4.6), no gene assigned.
- TTP + Cytidine -> CMP + H+ + dTDP in the cytosol. dTTP:cytidine 5'-phosphotransferase (EC 2.7.1.48), encoded by PEIHBN_08950.
- UTP + Uridine -> UDP + H+ + UMP in the cytosol. UTP:uridine 5'-phosphotransferase (EC 2.7.1.48), encoded by PEIHBN_08950.
- H2O + Uridine <-> Uracil + D-Ribose in the cytosol. Uridine ribohydrolase (EC 3.2.2.3, 3.2.2.8), encoded by PEIHBN_13100.
- Uracil + ribose-5-phosphate -> H2O + Pseudouridine 5'-phosphate in the cytosol. uracil hydro-lyase (adding D-ribose 5-phosphate;pseudouridine-5'-phosphate-forming) (EC 3.2.-.-, 4.2.1.70), encoded by PEIHBN_02280.
- Uracil + PRPP -> PPi + H+ + UMP in the cytosol. UMP:diphosphate phospho-alpha-D-ribosyltransferase (EC 2.4.2.9), encoded by PEIHBN_14715.
- Phosphate + Uridine <-> Uracil + Ribose 1-phosphate in the cytosol. Uridine:phosphate alpha-D-ribosyltransferase (EC 2.4.2.2, 2.4.2.3), encoded by PEIHBN_10170 or PEIHBN_08870.
- Phosphate + Deoxyuridine <-> Uracil + deoxyribose-1-phosphate in the cytosol. deoxyuridine:orthophosphate 2-deoxy-D-ribosyltransferase (EC 2.4.2.1, 2.4.2.23, 2.4.2.3), encoded by PEIHBN_08865 or PEIHBN_10170.
- Phosphate + Thymidine <-> Thymine + deoxyribose-1-phosphate in the cytosol. thymidine:phosphate deoxy-alpha-D-ribosyltransferase (EC 2.4.2.2, 2.4.2.4), encoded by PEIHBN_10170.
- Phosphate + Cytidine <-> Cytosine + Ribose 1-phosphate in the cytosol. Cytidine:orthophosphate alpha-D-ribosyltransferase (EC 2.4.2.2), encoded by PEIHBN_10170.
- H2O + Cytidine <-> D-Ribose + Cytosine in the cytosol. Cytidine ribohydrolase (EC 3.2.2.3, 3.2.2.8), encoded by PEIHBN_13100.
- dATP + Cytidine <-> CMP + H+ + dADP in the cytosol. dATP:cytidine 5'-phosphotransferase (EC 2.7.1.48), encoded by PEIHBN_08950.
- H2O + CTP + H+ -> NH3 + UTP in the cytosol. CTP aminohydrolase (EC 3.5.4.13), no gene assigned.
- H2O + ATP + L-Glutamine + UTP -> ADP + Phosphate + L-Glutamate + CTP + 2 H+ in the cytosol. UTP:L-glutamine amido-ligase (ADP-forming) (EC 6.3.4.2), encoded by PEIHBN_09395.
- UTP + trdrd -> H2O + dUTP + trdox in the cytosol. 2'-Deoxyuridine 5'-triphosphate:oxydized-thioredoxin 2'-oxidoreductase (EC 1.17.4.2), encoded by PEIHBN_11100.
- H2O + dUTP -> PPi + 2 H+ + dUMP in the cytosol. dUTP nucleotidohydrolase (EC 3.6.1.19, 3.6.1.23), encoded by PEIHBN_06800 or PEIHBN_15190.
- 5-10-Methylenetetrahydrofolate + dUMP + FADH2 <-> FAD + H+ + Tetrahydrofolate + dTMP in the cytosol. 5,10-methylenetetrahydrofolate,NADPH:dUMP C-methyltransferase (EC 2.1.1.148), encoded by PEIHBN_15195.
- NADPH + H+ + 5-10-Methylenetetrahydrofolate + dUMP <-> NADP + Tetrahydrofolate + dTMP in the cytosol. RXN-8850 (EC 2.1.1.148), encoded by PEIHBN_15195.
- H2O + dTMP -> Phosphate + Thymidine in the cytosol. Thymidylate 5'-phosphohydrolase (EC 3.1.3.35, 3.1.3.5), encoded by PEIHBN_01235.
- ATP + H+ + dTMP -> ADP + dTDP in the cytosol. ATP:dTMP phosphotransferase (EC 2.7.4.12, 2.7.4.13, 2.7.4.9), no gene assigned.
- H2O + dUMP -> Phosphate + Deoxyuridine in the cytosol. 2'-Deoxyuridine 5'-monophosphate phosphohydrolase (EC 3.1.3.5), encoded by PEIHBN_01235.
- 5-10-Methylenetetrahydrofolate + dUMP -> dTMP + Dihydrofolate in the cytosol. 5,10-Methylenetetrahydrofolate:dUMP C-methyltransferase (EC 2.1.1.45), encoded by PEIHBN_06315.
- ATP + NH3 + UTP -> ADP + Phosphate + CTP + 2 H+ in the cytosol. UTP:ammonia ligase(ADP-forming) (EC 6.3.4.2), encoded by PEIHBN_09395.
- H2O + dCMP -> Phosphate + Deoxycytidine in the cytosol. 2'-Deoxycytidine 5'-monophosphate phosphohydrolase (EC 3.1.3.-, 3.1.3.5), encoded by PEIHBN_01235.
- H2O + H+ + Deoxycytidine -> NH3 + Deoxyuridine in the cytosol. Deoxycytidine aminohydrolase (EC 3.5.4.14, 3.5.4.5), encoded by PEIHBN_10170 or PEIHBN_14710.
- H2O + H+ + dCMP -> NH3 + dUMP in the cytosol. dCMP aminohydrolase (EC 3.5.4.12), encoded by PEIHBN_14710.
- H2O + S-Dihydroorotate <-> H+ + N-Carbamoyl-L-aspartate in the cytosol. (S)-Dihydroorotate amidohydrolase (EC 3.5.2.3), encoded by PEIHBN_05215.
- H2O + CMP -> Phosphate + Cytidine in the cytosol. Cytidine-5'-monophosphate phosphohydrolase (EC 3.1.3.5, 3.1.3.91), encoded by PEIHBN_01235.
- H2O + H+ + Cytidine -> NH3 + Uridine in the cytosol. Cytidine aminohydrolase (EC 3.5.4.5), encoded by PEIHBN_10170 or PEIHBN_14710.
- H2O + UppppU -> UTP + H+ + UMP in the cytosol. P1,P4-bis(5'-uridyl)-tetraphosphate uridylohydrolase (EC 3.6.1.17), encoded by PEIHBN_04495 or PEIHBN_14630.
- H2O + 2 ATP + L-Glutamine + H2CO3 -> 2 ADP + Phosphate + L-Glutamate + 2 H+ + Carbamoylphosphate in the cytosol. hydrogen-carbonate:L-glutamine amido-ligase (ADP-forming, carbamate-phosphorylating) (EC 6.3.5.5), encoded by PEIHBN_09200 and PEIHBN_09195.
- L-Aspartate + Carbamoylphosphate -> Phosphate + H+ + N-Carbamoyl-L-aspartate in the cytosol. Carbamoyl-phosphate:L-aspartate carbamoyltransferase (EC 2.1.3.2), encoded by PEIHBN_08785 or PEIHBN_08790.
- NAD + S-Dihydroorotate <-> NADH + H+ + Orotate in the cytosol. (S)-dihydroorotate:NAD+ oxidoreductase (EC 1.3.1.14, 1.3.3.2), encoded by PEIHBN_11380 or PEIHBN_11375.
- PRPP + Orotate -> PPi + H+ + Orotidylic acid in the cytosol. Orotidine-5'-phosphate:diphosphate phospho-alpha-D-ribosyl-transferase (EC 2.4.2.10), encoded by PEIHBN_08675 or PEIHBN_11365.
- H+ + Orotidylic acid -> CO2 + UMP in the cytosol. orotidine-5'-phosphate carboxy-lyase (UMP-forming) (EC 4.1.1.23), encoded by PEIHBN_11385.
- NADP + trdrd -> NADPH + H+ + trdox in the cytosol. NADPH:oxidized-thioredoxin oxidoreductase (EC 1.6.4.5, 1.8.1.9), encoded by PEIHBN_05485 or PEIHBN_09090 or PEIHBN_09815.